One subsystem of AGORA2 Escherichia coli O104 H4 str 11 4632 C5, a genome-scale metabolic model of Escherichia coli O104 H4 str 11 4632 C5, version 2.01: 44 reactions and 65 genes.

1. 1-Pyrroline-4-hydroxy-2-carboxylate aminohydrolase (decyclizing), EC 3.5.4.22
   1-Pyrroline-4-hydroxy-2-carboxylate + Water + proton <=> 2,5-Dioxopentanoate + Ammonium  (cytosol)
   Genes: EUOG_RS15135
   MetaNetX MNXR93752

2. 5-deoxyadenosine nuclosidase
   5-Deoxyadenosine + Water => 5-deoxyribose + Adenine  (cytosol)

3. Trans-aconitate methyltransferase, EC 2.1.1.144
   trans-Aconitate + S-Adenosyl-L-methionine => E-3-carboxy-2-pentenedioate 6-methyl ester + S-Adenosyl-L-homocysteine  (cytosol)
   Genes: EUOG_RS08840 or WP_001286556.1
   MetaNetX MNXR441

4. S-Adenosyl-L-methionine:[myelin-basic-protein]-arginine N-omega methyltransferase
   S-Adenosyl-L-methionine + [Myeline basic protein] L-arginine <=> S-Adenosyl-L-homocysteine + proton + [Myeline basic protein] N(omega)-methyl-L-arginine  (cytosol)
   Genes: WP_000096011.1

5. acetylornithine transaminase, EC 2.6.1.11
   N(2)-acetyl-L-ornithine + 2-Oxoglutarate <=> 2-acetamido-5-oxopentanoate + L-glutamate  (cytosol)
   Genes: 1068621.3.1179_7.peg
   MetaNetX MNXR30610

6. glutamate 5-kinase, EC 2.7.2.11
   ATP + L-glutamate => ADP + L-Glutamate 5-phosphate  (cytosol)
   Genes: 1068621.3.1970.peg
   MetaNetX MNXR32778

7. Glutamate-5-semialdehyde dehydrogenase, reversible, EC 1.2.1.41
   L-Glutamate 5-phosphate + proton + Nicotinamide adenine dinucleotide phosphate - reduced <=> L-Glutamate 5-semialdehyde + Nicotinamide adenine dinucleotide phosphate + hydrogenphosphate  (cytosol)
   Genes: 1068621.3.1971.peg
   MetaNetX MNXR2454

8. ornithine transacetylase, EC 2.3.1.35
   N(2)-acetyl-L-ornithine + L-glutamate <=> N-acetyl-L-glutamate(2-) + Ornithine  (cytosol)
   Genes: 1068621.3.1178.peg
   MetaNetX MNXR32051

9. acetylglutamate kinase, EC 2.7.2.8
   N-acetyl-L-glutamate(2-) + ATP => N-acetyl-L-gamma-glutamyl phosphate(3-) + ADP  (cytosol)
   Genes: (WP_001295507.1 or EUOG_RS19585) or (EUOG_RS19585 or WP_001295507.1)
   MetaNetX MNXR382

10. L-Arginine:glycine amidinotransferase
   4-Aminobutanoate + L-arginine <=> 4-Guanidinobutanoate + Ornithine  (cytosol)
   Genes: WP_000130189.1 or EUOG_RS17150 or EUOG_RS12955 or EUOG_RS19645 or EUOG_RS03265

11. 4-Guanidinobutanoate amidinohydrolase
   4-Guanidinobutanoate + Water <=> 4-Aminobutanoate + Urea  (cytosol)
   Genes: WP_001295686.1 or EUOG_RS15470

12. Adenosylmethionine Decarboxylase, EC 4.1.1.50
   S-Adenosyl-L-methionine + proton => S-Adenosylmethioninamine + Carbon dioxide  (cytosol)
   Genes: EUOG_RS16635
   Rhea 15984; KEGG R00178; MetaNetX MNXR95455

13. allophanate hydrolase, EC 3.5.1.54
   Allophanate + Water + 3 proton => 2 Carbon dioxide + 2 Ammonium  (cytosol)
   Genes: EUOG_RS13805 and EUOG_RS13810
   MetaNetX MNXR81667

14. amidase, EC 3.5.1.4
   4-Guanidinobutanamide + Water => 4-Guanidinobutanoate + Ammonium  (cytosol)
   Genes: EUOG_RS16020
   MetaNetX MNXR81677

15. amidase, EC 3.5.1.4
   Water + 2-Phenylacetamide => Ammonium + phenylacetate  (cytosol)
   Genes: EUOG_RS16020
   MetaNetX MNXR81678

16. amidase, EC 3.5.1.4
   Acetamide + Water => Acetate + Ammonium  (cytosol)
   Genes: EUOG_RS16020
   MetaNetX MNXR81680

17. amidase, EC 3.5.1.4
   Acrylamide + Water => acrylate + Ammonium  (cytosol)
   Genes: EUOG_RS16020
   MetaNetX MNXR81681

18. arginine decarboxylase, EC 4.1.1.19
   L-arginine + proton => agmatinium(2+) + Carbon dioxide  (cytosol)
   Genes: EUOG_RS18810 or EUOG_RS00945 or (WP_001295380.1 or WP_000978647.1)
   MetaNetX MNXR778

19. agmatinase, EC 3.5.3.11
   agmatinium(2+) + Water => Putrescine + Urea  (cytosol)
   Genes: EUOG_RS00955 or WP_000105559.1
   MetaNetX MNXR558

20. Spermidine:putrescine 4-aminobutyltransferase
   Putrescine + Spermidine <=> trimethylenediaminium + Homospermidine  (cytosol)
   Genes: WP_001297633.1 or EUOG_RS19680

21. Putrescine:putrescine 4-aminobutyltransferase (ammonia-forming)
   2 Putrescine <=> Homospermidine + Ammonium  (cytosol)
   Genes: WP_001297633.1 or EUOG_RS19680

22. Putrescine Transaminase, EC 2.6.1.29
   2-Oxoglutarate + Putrescine => 4-Aminobutanal + L-glutamate  (cytosol)
   Genes: WP_001297164.1 or EUOG_RS24375
   MetaNetX MNXR32288

23. Arginine racemase
   L-arginine <=> D-arginine  (cytosol)
   Genes: EUOG_RS03930 or EUOG_RS20160

24. Arginine succinyltransferase, EC 2.3.1.109
   L-arginine + Succinyl-CoA => Coenzyme A + proton + N2-Succinyl-L-arginine  (cytosol)
   Genes: EUOG_RS07225 or WP_000989416.1
   MetaNetX MNXR879

25. Succinylarginine dihydrolase, EC 2.6.1.69
   2 Water + 2 proton + N2-Succinyl-L-arginine => Carbon dioxide + 2 Ammonium + N2-Succinyl-L-ornithine  (cytosol)
   Genes: EUOG_RS07235 or WP_000995007.1
   MetaNetX MNXR84149

26. Succinylornithine transaminase, EC 2.6.1.81
   2-Oxoglutarate + N2-Succinyl-L-ornithine => L-glutamate + N2-Succinyl-L-glutamate 5-semialdehyde  (cytosol)
   Genes: EUOG_RS07220
   MetaNetX MNXR32423

27. Succinylglutamic semialdehyde dehydrogenase, EC 1.2.1.71
   Water + Nicotinamide adenine dinucleotide + N2-Succinyl-L-glutamate 5-semialdehyde => 2 proton + Nicotinamide adenine dinucleotide - reduced + N2-Succinyl-L-glutamate  (cytosol)
   Genes: EUOG_RS07230
   MetaNetX MNXR4831

28. Succinylglutamate desuccinylase, EC 3.5.1.96
   Water + N2-Succinyl-L-glutamate => L-glutamate + Succinate  (cytosol)
   Genes: (EUOG_RS07240 or WP_000368485.1) or (WP_000368485.1 or EUOG_RS07240)
   MetaNetX MNXR32394

29. Carbamate kinase
   ATP + Carbon dioxide + Ammonium => ADP + Carbamoyl phosphate + 2 proton  (cytosol)
   Genes: WP_000855388.1 or EUOG_RS14600 or WP_000661649.1 or EUOG_RS15555

30. N-acetylornithine carbamoyltransferase, EC 2.1.3.9
   N(2)-acetyl-L-ornithine + Carbamoyl phosphate => N-Acetyl-L-citrulline + hydrogenphosphate  (cytosol)
   Genes: EUOG_RS00965 or WP_000087298.1 or WP_000098614.1 or EUOG_RS03260
   MetaNetX MNXR8742

31. Creatinine iminohydrolase
   creatinine + Water + proton <=> N-Methylhydantoin + Ammonium  (cytosol)
   Genes: EUOG_RS09870 or WP_001176295.1

32. L-Erythro-4-Hydroxyglutamate:2-Oxoglutarate Aminotransferase, EC 2.6.1.1
   2-Oxoglutarate + erythro-4-hydroxy-L-glutamate(1-) => 4-hydroxy-2-oxoglutarate(2-) + L-glutamate  (cytosol)
   Genes: EUOG_RS12435 or WP_000462687.1
   MetaNetX MNXR33771

33. 2-dehydro-3-deoxy-phosphogluconate aldolase, EC 4.1.2.14
   4-hydroxy-2-oxoglutarate(2-) <=> glyoxylate + Pyruvate  (cytosol)
   Genes: (EUOG_RS06710 and EUOG_RS06710) or EUOG_RS06710
   MetaNetX MNXR1487

34. gamma-glutamyl-gamma aminobutyric acid dehydrogenase, EC 1.2.1.-
   gamma-glutamyl-gamma-butyraldehyde + Water + Nicotinamide adenine dinucleotide phosphate <=> gamma-glutamyl-gamma aminobutyric acid + 2 proton + Nicotinamide adenine dinucleotide phosphate - reduced  (cytosol)
   Genes: EUOG_RS09750 or (WP_000799956.1 or EUOG_RS22675 or WP_001289162.1)
   MetaNetX MNXR2598

35. Gamma-glutamyl-gamma aminobutyric acid dehydrogenase, NAD, EC 1.2.1.-
   gamma-glutamyl-gamma-butyraldehyde + Water + Nicotinamide adenine dinucleotide <=> gamma-glutamyl-gamma aminobutyric acid + 2 proton + Nicotinamide adenine dinucleotide - reduced  (cytosol)
   Genes: EUOG_RS09750 or (WP_001289162.1 or EUOG_RS22675 or WP_000799956.1)
   MetaNetX MNXR85589

36. methylthioadenosine nucleosidase, EC 3.2.2.16
   5-Methylthioadenosine + Water => 5-Methylthio-D-ribose + Adenine  (cytosol)
   Genes: EUOG_RS16440 and EUOG_RS16440
   MetaNetX MNXR3638

37. L-ProlineNADP+ 5-oxidoreductase, EC 1.5.1.2
   Nicotinamide adenine dinucleotide phosphate + L-proline <=> 1-Pyrroline-5-carboxylate + 2 proton + Nicotinamide adenine dinucleotide phosphate - reduced  (cytosol)
   Genes: EUOG_RS15265 or WP_001295331.1
   MetaNetX MNXR7299

38. L-ProlineNAD+ 5-Oxidoreductase, EC 1.5.1.2, 1.5.99.8
   Nicotinamide adenine dinucleotide + L-proline => 1-Pyrroline-5-carboxylate + 2 proton + Nicotinamide adenine dinucleotide - reduced  (cytosol)
   Genes: EUOG_RS15265 or WP_001295331.1
   Rhea 14108; KEGG R01248; MetaNetX MNXR102303

39. Proline Dehydrogenase, EC 1.5.-.-, 1.5.99.8
   Flavin adenine dinucleotide oxidized + L-proline => 1-Pyrroline-5-carboxylate + Flavin adenine dinucleotide reduced + proton  (cytosol)
   Genes: EUOG_RS11655
   KEGG R10507; MetaNetX MNXR103187

40. Proline dehydrogenase (trans-4-Hydroxy-L-proline), EC 1.5.99.8
   trans-4-hydroxy-L-proline + Flavin adenine dinucleotide oxidized <=> L-1-Pyrroline-3-hydroxy-5-carboxylate + Flavin adenine dinucleotide reduced + proton  (cytosol)
   Genes: EUOG_RS11655
   MetaNetX MNXR85051

41. Glutathionylspermidine amidase, EC 3.5.1.78
   Glutathionylspermidine + Water => Reduced glutathione + Spermidine  (cytosol)
   Genes: EUOG_RS24760
   MetaNetX MNXR2822

42. Glutathionylspermidine synthetase, EC 6.3.1.8
   ATP + Reduced glutathione + Spermidine => ADP + Glutathionylspermidine + proton + hydrogenphosphate  (cytosol)
   Genes: EUOG_RS24760
   MetaNetX MNXR2823

43. Spermidine acetyltransferase, EC 2.3.1.57
   Acetyl-CoA + Spermidine => N(1)-acetylspermidinium(2+) + Coenzyme A + proton  (cytosol)
   Genes: WP_001138584.1 or EUOG_RS08655
   MetaNetX MNXR104491

44. Spermidine acetyltransferase (N8), EC 2.3.1.57, 2.6.1.29
   Acetyl-CoA + Spermidine => Coenzyme A + proton + N(8)-acetylspermidinium(2+)  (cytosol)
   Genes: EUOG_RS08655 or WP_001138584.1
   MetaNetX MNXR104492

Subsystem: Arginine and proline metabolism